One subsystem of AGORA2 Clostridium pasteurianum DSM 525 ATCC 6013, a genome-scale metabolic model of Clostridium pasteurianum DSM 525 ATCC 6013, version 2.01: 8 reactions and 14 genes.

1. 4-amino-5-hydroxymethyl-2-methylpyrimidine synthetase
   5-amino-1-(5-phospho-D-ribosyl)imidazole + H2O -> 4-Amino-5-hydroxymethyl-2-methylpyrimidine + glycolaldehyde + 0.5 O2 + phosphate  (cytosol)
   Genes: F502_RS14590
   MetaNetX MNXR80464

2. hydroxymethylpyrimidine kinase (ATP), EC 2.7.1.49
   4-Amino-5-hydroxymethyl-2-methylpyrimidine + ATP -> 4-Amino-2-methyl-5-phosphomethylpyrimidine + ADP + H+  (cytosol)
   Genes: F502_RS00155
   MetaNetX MNXR2985

3. phosphomethylpyrimidine kinase, EC 2.7.4.7
   4-Amino-2-methyl-5-phosphomethylpyrimidine + ATP -> 2-Methyl-4-amino-5-hydroxymethylpyrimidine diphosphate + ADP  (cytosol)
   Genes: F502_RS00155
   MetaNetX MNXR69768

4. thiamine-phosphate diphosphorylase, EC 2.5.1.3
   2-Methyl-4-amino-5-hydroxymethylpyrimidine diphosphate + 4-Methyl-5-(2-phosphoethyl)-thiazole + H+ -> Diphosphate + Thiamin monophosphate  (cytosol)
   Genes: F502_RS00165
   MetaNetX MNXR55960

5. 4-amino-2-methyl-5-phosphomethylpyrimidine synthetase
   5-amino-1-(5-phospho-D-ribosyl)imidazole + H2O + NAD+ -> 4-Amino-2-methyl-5-phosphomethylpyrimidine + 2 Formate + 3 H+ + NADH  (cytosol)
   MetaNetX MNXR68362

6. hydroxyethylthiazole kinase, EC 2.7.1.50
   4-Methyl-5-(2-hydroxyethyl)-thiazole + ATP -> 4-Methyl-5-(2-phosphoethyl)-thiazole + ADP + H+  (cytosol)
   Genes: F502_RS00160
   MetaNetX MNXR2946

7. thiazole phosphate synthesis
   ATP + L-cysteine + 1-deoxy-D-xylulose 5-phosphate + L-tyrosine -> 4-Hydroxy-benzyl alcohol + 4-Methyl-5-(2-phosphoethyl)-thiazole + L-alanine + AMP + CO2 + H2O + H+ + Diphosphate  (cytosol)
   Genes: (F502_RS01650 or F502_RS12125) and unknown genes and F502_RS14600 and (F502_RS07300 or F502_RS15295 or F502_RS00120 or F502_RS06975 or F502_RS03985 or F502_RS00955)
   MetaNetX MNXR69971

8. Thiamin Pyrophosphokinase (Ec 2.7.6.2)
   ATP + Thiamin -> AMP + H+ + Thiamine diphosphate  (cytosol)
   Genes: F502_RS04275
   KEGG R00619; MetaNetX MNXR104886

Genes: F502_RS14590, F502_RS00160, F502_RS00155, F502_RS01650, F502_RS12125, F502_RS14600, F502_RS07300, F502_RS15295, F502_RS00120, F502_RS06975, F502_RS03985, F502_RS00955, F502_RS04275, F502_RS00165

Subsystem: Thiamine metabolism